Nucleotide metabolism - Bacillus sp. WR11
KEGG pathway bawr01232
Organism: Bacillus sp. WR11 (Prokaryotes > Bacteria > Bacilli > Bacillus)
Derived from the reference map by orthology, which does not show that the pathway is active here.
Only part of this genome's gene assignments is listed here.
Class: Pathway map

[Adenine ribonucleotide biosynthesis, IMP => ADP,ATP (module M00049, complete in this genome)]
1. IMP => N6-(1,2-Dicarboxyethyl)-AMP. GTP + IMP + L-Aspartate <=> GDP + Orthophosphate + N6-(1,2-Dicarboxyethyl)-AMP (R01135, EC 6.3.4.4). Catalysed by adenylosuccinate synthase: purA (D9C22_21730).
2. N6-(1,2-Dicarboxyethyl)-AMP => AMP. N6-(1,2-Dicarboxyethyl)-AMP <=> Fumarate + AMP (R01083, EC 4.3.2.2). Catalysed by adenylosuccinate lyase: purB (D9C22_03500).
3. AMP <=> ADP. Reaction R00127 or R00333.
4. ADP <=> ATP. Reaction R00331.

[Further reactions]
- ADP => dADP. dADP + Thioredoxin disulfide + H2O <=> Thioredoxin + ADP (R02017, EC 1.17.4.1). Catalysed by ribonucleoside-diphosphate reductase alpha chain: nrdE (D9C22_09275).
- GDP => dGDP. dGDP + Thioredoxin disulfide + H2O <=> GDP + Thioredoxin (R02019, EC 1.17.4.1). Catalysed by ribonucleoside-diphosphate reductase alpha chain: nrdE.
- CDP => dCDP. dCDP + Thioredoxin disulfide + H2O <=> Thioredoxin + CDP (R02024, EC 1.17.4.1). Catalysed by ribonucleoside-diphosphate reductase alpha chain: nrdE.
- UDP <=> dUDP. dUDP + Thioredoxin disulfide + H2O <=> Thioredoxin + UDP (R02018, EC 1.17.4.1). Catalysed by ribonucleoside-diphosphate reductase alpha chain: nrdE.
- dTMP => dTDP. ATP + dTMP <=> ADP + dTDP (R02094, EC 2.7.4.9). Catalysed by dTMP kinase: D9C22_00200.
- Inosine <=> Hypoxanthine. Inosine + Orthophosphate <=> Hypoxanthine + alpha-D-Ribose 1-phosphate (R01863, EC 2.4.2.1). Catalysed by purine-nucleoside phosphorylase: deoD (D9C22_10545).
- Hypoxanthine => Xanthine. Hypoxanthine + NAD+ + H2O <=> Xanthine + NADH + H+ (R01768, EC 1.17.1.4). Catalysed by xanthine dehydrogenase molybdenum-binding subunit: pucD (D9C22_17415); xanthine dehydrogenase iron-sulfur-binding subunit: pucE (D9C22_17410).
- UTP => CTP. ATP + UTP + Ammonia <=> ADP + Orthophosphate + CTP (R00571, EC 6.3.4.2). Catalysed by CTP synthase: D9C22_19935.
- UTP => CTP. ATP + UTP + L-Glutamine + H2O <=> ADP + Orthophosphate + CTP + L-Glutamate (R00573, EC 6.3.4.2). Catalysed by CTP synthase: D9C22_19935.
- Guanosine <=> Guanine. Guanosine + Orthophosphate <=> Guanine + alpha-D-Ribose 1-phosphate (R02147, EC 2.4.2.1). Catalysed by purine-nucleoside phosphorylase: deoD.
- Hypoxanthine => IMP. IMP + Diphosphate <=> Hypoxanthine + 5-Phospho-alpha-D-ribose 1-diphosphate (R01132, EC 2.4.2.8). Catalysed by hypoxanthine phosphoribosyltransferase: hpt (D9C22_00410).
- GMP => IMP. IMP + Ammonia + NADP+ <=> GMP + NADPH + H+ (R01134, EC 1.7.1.7). Catalysed by GMP reductase: guaC (D9C22_17235).
- Deoxyguanosine <=> Guanine. Deoxyguanosine + Orthophosphate <=> Guanine + 2-Deoxy-D-ribose 1-phosphate (R01969, EC 2.4.2.1). Catalysed by purine-nucleoside phosphorylase: deoD.
- Guanine => GMP. GMP + Diphosphate <=> Guanine + 5-Phospho-alpha-D-ribose 1-diphosphate (R01229, EC 2.4.2.22, 2.4.2.8). Catalysed by hypoxanthine phosphoribosyltransferase: hpt; xanthine phosphoribosyltransferase: xpt (D9C22_11800).
- Uridine => UMP. ATP + Uridine <=> ADP + UMP (R00964, EC 2.7.1.48). Catalysed by uridine kinase: D9C22_14620.
- Uridine => UMP. GTP + Uridine <=> GDP + UMP (R00968, EC 2.7.1.48). Catalysed by uridine kinase: D9C22_14620.
- Cytidine => CMP. ATP + Cytidine <=> ADP + CMP (R00513, EC 2.7.1.48). Catalysed by uridine kinase: D9C22_14620.
- Cytidine => CMP. GTP + Cytidine <=> GDP + CMP (R00517, EC 2.7.1.48). Catalysed by uridine kinase: D9C22_14620.
- dUMP => dUDP. ATP + dUMP <=> ADP + dUDP (R02098, EC 2.7.4.9). Catalysed by dTMP kinase: D9C22_00200.
- Adenosine <=> Adenine. Adenosine + Orthophosphate <=> Adenine + alpha-D-Ribose 1-phosphate (R01561, EC 2.4.2.1). Catalysed by purine-nucleoside phosphorylase: deoD.
- Xanthine => Xanthosine 5'-phosphate. Xanthosine 5'-phosphate + Diphosphate <=> Xanthine + 5-Phospho-alpha-D-ribose 1-diphosphate (R02142, EC 2.4.2.22, 2.4.2.8). Catalysed by hypoxanthine phosphoribosyltransferase: hpt; xanthine phosphoribosyltransferase: xpt.
- Xanthosine <=> Xanthine. Xanthosine + Orthophosphate <=> Xanthine + alpha-D-Ribose 1-phosphate (R02297, EC 2.4.2.1). Catalysed by purine-nucleoside phosphorylase: deoD.
- Deoxyinosine <=> Hypoxanthine. Deoxyinosine + Orthophosphate <=> Hypoxanthine + 2-Deoxy-D-ribose 1-phosphate (R02748, EC 2.4.2.1). Catalysed by purine-nucleoside phosphorylase: deoD.
- Deoxyadenosine <=> Adenine. Deoxyadenosine + Orthophosphate <=> Adenine + 2-Deoxy-D-ribose 1-phosphate (R02557, EC 2.4.2.1). Catalysed by purine-nucleoside phosphorylase: deoD.

[Modules complete in this genome]
- Adenine ribonucleotide biosynthesis, IMP => ADP,ATP (M00049)
- Pyrimidine deoxyribonucleotide biosynthesis, UDP => dTTP (M00938)
